One subsystem of Escherichia coli str. K-12 substr. MG1655 merged with RP_model_1_1 (brsynth/rptools), a genome-scale metabolic model of Escherichia coli K-12: 3 reactions and 4 genes.
The model file names no subsystems; reactions are grouped by the subsystem or pathway that their identifiers have in BiGG, VMH, KEGG or MetaCyc, so a group may be only a fragment of its pathway.

1. RC4625E33, EC 4.2.1.17, 4.2.1.74
   H2O + (2E)-hexadecenoyl-CoA ⇌ (3S)-hydroxyhexadecanoyl-CoA  (cytoplasm)
   Genes: FADB_ECOLI or FADJ_ECOLI

2. R6CB7CBB6, EC 1.1.1.211, 1.1.1.35
   NAD(+) + (3S)-hydroxyhexadecanoyl-CoA → H(+) + NADH + 3-oxohexadecanoyl-CoA  (cytoplasm)
   Genes: FADB_ECOLI or FADJ_ECOLI

3. R8A69C2F0, EC 2.3.1.155, 2.3.1.16, 2.3.1.9
   CoA + 3-oxohexadecanoyl-CoA → acetyl-CoA + tetradecanoyl-CoA  (cytoplasm)
   Genes: FADA_ECOLI or FADI_ECOLI

Genes: FADB_ECOLI, FADJ_ECOLI, FADA_ECOLI, FADI_ECOLI

Subsystem: metacyc:Spodoptera littoralis pheromone biosynthesis